Pyrimidine metabolism in Rhodopseudomonas palustris (strain HaA2)
Subsystem of Path2Models BMID000000140703, a genome-scale metabolic model of Rhodopseudomonas palustris (strain HaA2). It holds 64 reactions and 67 genes.
The model assigns no subsystems; reactions are grouped by the KEGG pathway of their KEGG reaction, so a group may be only a fragment of its pathway. Arrows are two-way because the pipeline did not curate directions.

1. ATP:UMP phosphotransferase (MNXR56029_i), EC 2.7.4.14, 2.7.4.22, 2.7.4.25, 2.7.4.4
   UDP + ADP <-> ATP + UMP(2-)  (intracellular)
   Genes: RPB_2826 or RPB_0641 or MetaCyc_GHF1_2861_MONOMER or MetaCyc_GHF1_650_MONOMER

2. Uridine 5'-monophosphate phosphohydrolase (MNXR3875_i), EC 3.1.3.1, 3.1.3.2, 3.1.3.25, 3.1.3.31, 3.1.3.5, 3.1.4.16
   H2O + UMP(2-) <-> uridine + phosphate  (intracellular)
   Genes: RPB_0483 or RPB_2739 or RPB_4457

3. Cytidine aminohydrolase (MNXR1374_i), EC 3.5.4.5
   H(+) + H2O + cytidine <-> NH4(+) + uridine  (intracellular)
   Genes: RPB_4270

4. CTP aminohydrolase (MNXR1476_i), EC 3.5.4.13
   H(+) + H2O + CTP(3-) <-> UTP (3-) + NH4(+)  (intracellular)
   Genes: RPB_0792

5. UTP:ammonia ligase (ADP-forming) (MNXR1317_i), EC 6.3.4.2
   2 H(+) + CTP(3-) + ADP + phosphate <-> UTP (3-) + NH4(+) + ATP  (intracellular)
   Genes: RPB_2790

6. Cytosine aminohydrolase (MNXR1306_i), EC 3.5.4.1
   H(+) + H2O + cytosine <-> NH4(+) + uracil  (intracellular)
   Genes: RPB_2084

7. dCTP aminohydrolase (MNXR1475_i), EC 3.5.4.13, 3.5.4.14
   H(+) + H2O + dCTP(3-) <-> NH4(+) + dUTP(3-)  (intracellular)
   Genes: RPB_0792 or MetaCyc_GHF1_805_MONOMER

8. dUTP nucleotidohydrolase (MNXR1816_i), EC 3.6.1.19, 3.6.1.23
   H2O + dUTP(3-) <-> H(+) + diphosphate(3-) + dUMP  (intracellular)
   Genes: RPB_0623 or RPB_0424 or MetaCyc_GHF1_632_MONOMER

9. ATP:dUMP phosphotransferase (MNXR56041_i), EC 2.7.4.14, 2.7.4.22, 2.7.4.25, 2.7.4.4, 2.7.4.9, 2.7.4.-
   dUDP + ADP <-> dUMP + ATP  (intracellular)
   Genes: RPB_2679

10. 5,10-Methylenetetrahydrofolate:dUMP C-methyltransferase (MNXR5095_i), EC 2.1.1.45
   (6R)-5,10-methylenetetrahydrofolate + dUMP <-> dTMP + dihydrofolate(2-)  (intracellular)
   Genes: RPB_2036 or MetaCyc_GHF1_2059_MONOMER

11. ATP:dTMP phosphotransferase (MNXR55303_i), EC 2.7.4.12, 2.7.4.9
   dTDP + ADP <-> dTMP + ATP  (intracellular)
   Genes: RPB_2679 or MetaCyc_GHF1_2714_MONOMER

12. Thymidylate 5'-phosphohydrolase (MNXR3878_i), EC 3.1.3.35, 3.1.3.5
   H2O + dTMP <-> thymidine + phosphate  (intracellular)
   Genes: RPB_0483 or RPB_2739 or RPB_4457

13. ATP:thymidine 5'-phosphotransferase (MNXR5091_i), EC 2.7.1.21
   H(+) + dTMP + ADP <-> ATP + thymidine  (intracellular)

14. thymidine:phosphate deoxy-alpha-D-ribosyltransferase (MNXR5093_i), EC 2.4.2.2, 2.4.2.4
   thymidine + phosphate <-> thymine + 2-deoxy-alpha-D-ribose 1-phosphate(2-)  (intracellular)

15. 5-Methylcytosine aminohydrolase (MNXR9867_i), EC 3.5.4.1
   H(+) + H2O + 5-methylcytosine <-> NH4(+) + thymine  (intracellular)
   Genes: RPB_2084

16. Deoxycytidine aminohydrolase (MNXR1478_i), EC 3.5.4.14, 3.5.4.5
   H(+) + H2O + 2'-deoxycytidine <-> NH4(+) + 2'-deoxyuridine  (intracellular)
   Genes: RPB_4270

17. R09983 (MNXR19160_i), EC 3.5.1.-
   H(+) + H2O + (Z)-3-aminoacrylate <-> NH4(+) + 3-oxopropanoate  (intracellular)

18. 3-hydroxypropionate:NADP+ oxidoreductase (MNXR8993_i), EC 1.1.1.-, 1.1.1.298
   H(+) + 3-oxopropanoate + NADPH <-> NADP(+) + 3-hydroxypropanoate  (intracellular)

19. NADPH:oxidized-thioredoxin oxidoreductase (MNXR5117_i), EC 1.6.4.5, 1.8.1.9
   H(+) + thioredoxin disulfide + NADPH <-> thioredoxin + NADP(+)  (intracellular)
   Genes: RPB_1512 or RPB_3841 or RPB_4356 or MetaCyc_GHF1_1531_MONOMER or MetaCyc_GHF1_3886_MONOMER or MetaCyc_GHF1_4412_MONOMER

20. 2'-Deoxyuridine 5'-diphosphate:oxidized-thioredoxin 2'-oxidoreductase (MNXR55892_i), EC 1.17.4.1
   thioredoxin + UDP <-> thioredoxin disulfide + H2O + dUDP  (intracellular)
   Genes: RPB_2544 or MetaCyc_GHF1_2575_MONOMER

21. ATP:dUDP phosphotransferase (MNXR55763_i), EC 2.7.4.6
   H(+) + ATP + dUDP <-> dUTP(3-) + ADP  (intracellular)
   Genes: RPB_2485 or MetaCyc_GHF1_2516_MONOMER

22. 2'-Deoxycytidine diphosphate:oxidized-thioredoxin 2'-oxidoreductase (MNXR55890_i), EC 1.17.4.1
   thioredoxin + CDP <-> thioredoxin disulfide + H2O + dCDP  (intracellular)
   Genes: RPB_2544

23. ATP:dCDP phosphotransferase (MNXR55764_i), EC 2.7.4.6
   H(+) + ATP + dCDP <-> dCTP(3-) + ADP  (intracellular)
   Genes: RPB_2485 or MetaCyc_GHF1_2516_MONOMER

24. Deoxycytidine triphosphate:DNA deoxynucleotidyltransferase (DNA-directed) (MNXR14584_i), EC 2.7.7.7
   diphosphate(3-) + DNA <-> dCTP(3-) + DNA  (intracellular)
   Genes: RPB_0002 or RPB_0387 or RPB_0398 or RPB_0668 or RPB_0848 or RPB_2482 or RPB_2601 or RPB_2680

25. deoxythymidine triphosphate:DNA deoxynucleotidyltransferase (DNA-directed) (MNXR14585_i), EC 2.7.7.7
   diphosphate(3-) + DNA <-> dTTP(3-) + DNA  (intracellular)
   Genes: RPB_0002 or RPB_0387 or RPB_0398 or RPB_0668 or RPB_0848 or RPB_2482 or RPB_2601 or RPB_2680

26. ATP:dTDP phosphotransferase (MNXR55761_i), EC 2.7.4.6
   H(+) + dTDP + ATP <-> dTTP(3-) + ADP  (intracellular)
   Genes: RPB_2485 or MetaCyc_GHF1_2516_MONOMER

27. ATP:dCMP phosphotransferase (MNXR55188_i), EC 2.7.4.14, 2.7.4.25, 2.7.4.-
   dCDP + ADP <-> dCMP(2-) + ATP  (intracellular)
   Genes: RPB_0641 or MetaCyc_GHF1_650_MONOMER

28. 2'-Deoxycytidine 5'-monophosphate phosphohydrolase (MNXR3876_i), EC 3.1.3.-, 3.1.3.5
   H2O + dCMP(2-) <-> 2'-deoxycytidine + phosphate  (intracellular)
   Genes: RPB_0483 or RPB_2739 or RPB_4457

29. dCDP nucleotidohydrolase (MNXR55753_i), EC 3.6.1.12, 3.6.1.15, 3.6.1.19, 3.6.1.6, 3.6.1.9
   H2O + dCDP <-> H(+) + dCMP(2-) + phosphate  (intracellular)
   Genes: RPB_0641

30. Orotidine-5'-phosphate:diphosphate phospho-alpha-D-ribosyl-transferase (MNXR55810_i), EC 2.4.2.10
   orotate + 5-phosphoribosyl diphosphate <-> diphosphate(3-) + orotidine 5'-phosphate(3-)  (intracellular)
   Genes: RPB_0847 or MetaCyc_GHF1_861_MONOMER

31. orotidine-5'-phosphate carboxy-lyase (UMP-forming) (MNXR3967_i), EC 4.1.1.23
   H(+) + orotidine 5'-phosphate(3-) <-> CO(2) + UMP(2-)  (intracellular)
   Genes: RPB_0433 or MetaCyc_GHF1_439_MONOMER

32. UDP-glucose glucophosphohydrolase (MNXR39729_i), EC 3.6.1.45, 3.6.1.8, 3.6.1.9
   H2O + UDP-D-glucose(2-) <-> 2 H(+) + UMP(2-) + alpha-D-glucose 1-phosphate(2-)  (intracellular)
   Genes: RPB_2710

33. Uridine triphosphate pyrophosphohydrolase (MNXR3903_i), EC 3.1.3.31, 3.1.4.1, 3.6.1.19, 3.6.1.23, 3.6.1.8, 3.6.1.9
   H(+) + diphosphate(3-) + UMP(2-) <-> UTP (3-) + H2O  (intracellular)
   Genes: RPB_2710 or RPB_0424

34. UTP:RNA uridylyltransferase (MNXR59158_i), EC 2.7.7.48, 2.7.7.52, 2.7.7.6
   diphosphate(3-) + A 3'-phosphopolynucleotide <-> UTP (3-) + A 3'-phosphopolynucleotide  (intracellular)
   Genes: RPB_2285 or RPB_2286 or RPB_2319 or RPB_2607

35. polyribonucleotide:phosphate uridylyltransferase (MNXR59153_i), EC 2.7.7.8
   UDP + A 3'-phosphopolynucleotide <-> A 3'-phosphopolynucleotide + phosphate  (intracellular)
   Genes: RPB_0605

36. CTP:RNA cytidylyltransferase (DNA-directed) (MNXR59157_i), EC 2.7.7.48, 2.7.7.6
   A 3'-phosphopolynucleotide + CTP(3-) <-> diphosphate(3-) + A 3'-phosphopolynucleotide  (intracellular)
   Genes: RPB_2285 or RPB_2286 or RPB_2319 or RPB_2607

37. polyribonucleotide:phosphate cytidylyltransferase (MNXR59155_i), EC 2.7.7.8
   CDP + A 3'-phosphopolynucleotide <-> A 3'-phosphopolynucleotide + phosphate  (intracellular)
   Genes: RPB_0605

38. CTP diphosphohydrolase (diphosphate-forming) (MNXR3899_i), EC 3.6.1.-, 3.6.1.19, 3.6.1.8
   H2O + CTP(3-) <-> H(+) + diphosphate(3-) + CMP  (intracellular)
   Genes: RPB_2710

39. UMP:diphosphate phospho-alpha-D-ribosyltransferase (MNXR56037_i), EC 2.4.2.9
   uracil + 5-phosphoribosyl diphosphate <-> diphosphate(3-) + UMP(2-)  (intracellular)

40. UDP phosphohydrolase (MNXR55754_i), EC 3.1.3.31, 3.6.1.15, 3.6.1.22, 3.6.1.42, 3.6.1.5, 3.6.1.6, 3.6.1.9, 3.6.4.9
   UDP + H2O <-> H(+) + UMP(2-) + phosphate  (intracellular)

41. GTP:uridine 5'-phosphotransferase (MNXR56043_i), EC 2.7.1.48
   H(+) + uridine + GTP <-> H(+) + GDP(2-) + UMP(2-)  (intracellular)

42. GTP:cytidine 5'-phosphotransferase (MNXR55181_i), EC 2.7.1.-, 2.7.1.48
   H(+) + cytidine + GTP <-> H(+) + GDP(2-) + CMP  (intracellular)

43. ATP:uridine 5'-phosphotransferase (MNXR5306_i), EC 2.7.1.48
   H(+) + ADP + UMP(2-) <-> uridine + ATP  (intracellular)

44. Uridine:phosphate alpha-D-ribosyltransferase (MNXR4548_i), EC 2.4.2.2, 2.4.2.3
   uridine + phosphate <-> uracil + alpha-D-ribose 1-phosphate(2-)  (intracellular)

45. uracil,FMNH2:oxygen oxidoreductase (uracil hydroxylating, ring-opening) (MNXR61268_i), EC 1.14.99.46
   H(+) + (Z)-3-ureidoacrylate peracid + flavin mononucleotide <-> uracil + FMNH2 + dioxygen  (intracellular)
   Genes: RPB_3898

46. uracil hydro-lyase (adding D-ribose 5-phosphate;pseudouridine-5'-phosphate-forming) (MNXR56054_i), EC 3.2.-.-, 4.2.1.70
   H2O + pseudouridine 5'-phosphate(2-) <-> uracil + D-ribose 5-phosphate  (intracellular)
   Genes: MetaCyc_GHF1_461_MONOMER or MetaCyc_GHF1_612_MONOMER

47. ATP:UDP phosphotransferase (MNXR55759_i), EC 2.7.4.6
   H(+) + UDP + ATP <-> UTP (3-) + ADP  (intracellular)
   Genes: RPB_2485

48. UTP:L-glutamine amido-ligase (ADP-forming) (MNXR32700_i), EC 6.3.4.2
   2 H(+) + CTP(3-) + ADP + L-glutamate + phosphate <-> UTP (3-) + H2O + ATP + L-glutamine zwitterion  (intracellular)
   Genes: RPB_2790 or MetaCyc_GHF1_2825_MONOMER

49. hydrogen-carbonate:L-glutamine amido-ligase (ADP-forming, carbamate-phosphorylating) (MNXR33037_i), EC 6.3.5.5
   H2O + 2 ATP + L-glutamine zwitterion + bicarbonate <-> 2 H(+) + carbamoyl phosphate(2-) + 2 ADP + L-glutamate + phosphate  (intracellular)
   Genes: RPB_1516 or RPB_4142 or MetaCyc_GHF1_2397_MONOMER or MetaCyc_GHF1_2972_MONOMER or MetaCyc_GHF1_3302_MONOMER or MetaCyc_GHF1_1535_MONOMER or MetaCyc_GHF1_4192_MONOMER

50. carbamoyl-phosphate:L-aspartate carbamoyltransferase (MNXR856_i), EC 2.1.3.2
   H(+) + N-carbamoyl-L-aspartate(2-) + phosphate <-> carbamoyl phosphate(2-) + L-aspartate(1-)  (intracellular)
   Genes: RPB_2424 or MetaCyc_GHF1_2455_MONOMER

51. UTP phosphohydrolase (MNXR55756_i), EC 3.1.3.31, 3.1.3.8, 3.6.1.15, 3.6.1.28, 3.6.1.3, 3.6.1.39, 3.6.1.5, 3.6.1.6, 3.6.1.9, 3.6.3.44, 3.6.4.1, 3.6.4.12, 3.6.4.13, 3.6.4.2, 3.6.4.8, 3.6.4.9
   H(+) + H(+) + UDP + phosphate <-> UTP (3-) + H2O  (intracellular)

52. (S)-dihydroorotate:fumarate oxidoreductase (MNXR9364_i), EC 1.3.98.1
   orotate + succinate(2-) <-> (S)-dihydroorotate + fumarate(2-)  (intracellular)
   Genes: RPB_3115 or RPB_4622 or MetaCyc_GHF1_4681_MONOMER

53. (S)-dihydroorotate amidohydrolase (MNXR1576_i), EC 3.5.2.3
   H2O + (S)-dihydroorotate <-> H(+) + N-carbamoyl-L-aspartate(2-)  (intracellular)
   Genes: RPB_1118 or RPB_2423 or MetaCyc_GHF1_1133_MONOMER or MetaCyc_GHF1_2454_MONOMER

54. (S)-dihydroorotate:quinone oxidoreductase (MNXR59294_i), EC 1.3.5.2
   orotate + a quinol <-> a quinone + (S)-dihydroorotate  (intracellular)
   Genes: RPB_3115 or RPB_4622

55. (S)-dihydroorotate:NAD+ oxidoreductase (MNXR5700_i), EC 1.3.1.14, 1.3.3.2, 1.3.99.11
   H(+) + NADH(2-) + orotate <-> (S)-dihydroorotate + NAD(+)  (intracellular)
   Genes: RPB_3115 or RPB_4622 or MetaCyc_GHF1_4681_MONOMER

56. R09981 (MNXR19158_i)
   H2O + (Z)-3-ureidoacrylate + NAD(+) <-> NADH(2-) + (Z)-3-ureidoacrylate peracid  (intracellular)

57. (Z)-3-ureidoacrylate-peracid amidohydrolase (MNXR19130_i), EC 3.5.1.-, 3.5.1.110
   H2O + (Z)-3-ureidoacrylate peracid <-> H(+) + (Z)-3-aminoperacrylic acid + carbamate  (intracellular)

58. Cytidine-5'-monophosphate phosphohydrolase (MNXR3877_i), EC 3.1.3.1, 3.1.3.2, 3.1.3.5
   H2O + CMP <-> cytidine + phosphate  (intracellular)
   Genes: RPB_0483 or RPB_2739 or RPB_4457

59. ATP:cytidine 5'-phosphotransferase (MNXR1376_i), EC 2.7.1.-, 2.7.1.48, 2.7.1.76
   H(+) + CMP + ADP <-> ATP + cytidine  (intracellular)

60. ATP:pseudouridine 5'-phosphotransferase (MNXR8046_i), EC 2.7.1.83
   H(+) + pseudouridine 5'-phosphate(2-) + ADP <-> ATP + pseudouridine  (intracellular)

61. ATP:CDP phosphotransferase (MNXR55760_i), EC 2.7.4.3, 2.7.4.6
   H(+) + CDP + ATP <-> CTP(3-) + ADP  (intracellular)
   Genes: RPB_2485 or MetaCyc_GHF1_2516_MONOMER

62. CTP phosphohydrolase (MNXR55788_i), EC 3.1.3.2, 3.1.3.8, 3.1.4.16, 3.1.4.37, 3.6.1.15, 3.6.1.28, 3.6.1.3, 3.6.1.5, 3.6.1.6, 3.6.1.9, 3.6.3.44, 3.6.4.1, 3.6.4.12, 3.6.4.13, 3.6.4.2, 3.6.4.8, 3.6.4.9
   H2O + CTP(3-) <-> H(+) + CDP + phosphate  (intracellular)

63. ATP:CMP phosphotransferase (MNXR55182_i), EC 2.7.4.14, 2.7.4.25, 2.7.4.3
   CDP + ADP <-> ATP + CMP  (intracellular)
   Genes: RPB_0641 or MetaCyc_GHF1_650_MONOMER

64. CDP phosphohydrolase (MNXR59079_i), EC 3.1.3.2, 3.1.3.31, 3.1.4.16, 3.1.4.37, 3.6.1.15, 3.6.1.5, 3.6.1.6, 3.6.1.9, 3.6.4.9
   H2O + CDP <-> H(+) + CMP + phosphate  (intracellular)